A KEGG organism pathway
Organism: Chlorobium phaeobacteroides DSM 266 (Prokaryotes > Bacteria > Chlorobiota > Chlorobium)
Projected from a reference pathway through KEGG orthologs, so not all of it need apply to this organism.

Genes:
  Cpha266_0961: NADH dehydrogenase subunit
  Cpha266_0962: NADH dehydrogenase subunit
  Cpha266_0963: NADH dehydrogenase subunit

This pathway is Oxidative phosphorylation - Chlorobium phaeobacteroides DSM 266.
KEGG pathway cph00190
Class: Metabolism > Energy metabolism

Modules complete in this genome:
  F-type ATPase, prokaryotes and chloroplasts (M00157)
